Metabolic pathways - Planococcus liqunii (part 2 of 7)
KEGG pathway pliq01100
Organism: Planococcus liqunii (Prokaryotes > Bacteria > Bacilli > Planococcus)
Genes are placed on KEGG's reference pathway by orthology. The organism may not use every step.
Only part of this genome's gene assignments is listed here.

Methionine salvage pathway (module M00034, complete in this genome):
2) S-Adenosyl-L-methionine <=> S-Adenosylmethioninamine. S-Adenosyl-L-methionine + H+ <=> S-Adenosylmethioninamine + CO2 (R00178, EC 4.1.1.50). Catalysed by S-adenosylmethionine decarboxylase: speD (QWY22_07400).
3) S-Adenosylmethioninamine <=> 5'-Methylthioadenosine. S-Adenosylmethioninamine + Putrescine <=> 5'-Methylthioadenosine + Spermidine (R01920, EC 2.5.1.16). Catalysed by spermidine synthase: speE (QWY22_15765), QWY22_19145.
4) 5'-Methylthioadenosine <=> 5-Methylthio-D-ribose. 5'-Methylthioadenosine + H2O <=> Adenine + 5-Methylthio-D-ribose (R01401, EC 3.2.2.9). Catalysed by adenosylhomocysteine nucleosidase: QWY22_04510, mtnN (QWY22_08090).
5) 5-Methylthio-D-ribose <=> S-Methyl-5-thio-D-ribose 1-phosphate. ATP + 5-Methylthio-D-ribose <=> ADP + S-Methyl-5-thio-D-ribose 1-phosphate (R04143, EC 2.7.1.100). Catalysed by 5-methylthioribose kinase: mtnK (QWY22_18955).
  Alternative to steps 4-5: 5'-Methylthioadenosine <=> S-Methyl-5-thio-D-ribose 1-phosphate. 5'-Methylthioadenosine + Orthophosphate <=> Adenine + S-Methyl-5-thio-D-ribose 1-phosphate (R01402, EC 2.4.2.28). Catalysed by purine-nucleoside/S-methyl-5'-thioadenosine phosphorylase / adenosine deaminase: pgeF (QWY22_19120).
6) S-Methyl-5-thio-D-ribose 1-phosphate <=> S-Methyl-5-thio-D-ribulose 1-phosphate (R04420, EC 5.3.1.23). Catalysed by methylthioribose-1-phosphate isomerase: mtnA (QWY22_18950).
7) S-Methyl-5-thio-D-ribulose 1-phosphate <=> 2,3-Diketo-5-methylthiopentyl-1-phosphate. S-Methyl-5-thio-D-ribulose 1-phosphate <=> 2,3-Diketo-5-methylthiopentyl-1-phosphate + H2O (R07392, EC 4.2.1.109). Catalysed by methylthioribulose-1-phosphate dehydratase: QWY22_18970.
8) 2,3-Diketo-5-methylthiopentyl-1-phosphate <=> 2-Hydroxy-3-keto-5-methylthiopentenyl-1-phosphate (R07393, EC 5.3.2.5). Catalysed by 2,3-diketo-5-methylthiopentyl-1-phosphate enolase: mtnW (QWY22_18960).
9) 2-Hydroxy-3-keto-5-methylthiopentenyl-1-phosphate <=> 1,2-Dihydroxy-5-(methylthio)pent-1-en-3-one. 2-Hydroxy-3-keto-5-methylthiopentenyl-1-phosphate + H2O <=> 1,2-Dihydroxy-5-(methylthio)pent-1-en-3-one + Orthophosphate (R07394, EC 3.1.3.87). Catalysed by 2-hydroxy-3-keto-5-methylthiopentenyl-1-phosphate phosphatase: QWY22_18965.
10) 1,2-Dihydroxy-5-(methylthio)pent-1-en-3-one <=> 4-Methylthio-2-oxobutanoic acid. 1,2-Dihydroxy-5-(methylthio)pent-1-en-3-one + Oxygen <=> 4-Methylthio-2-oxobutanoic acid + Formate (R07364, EC 1.13.11.54). Catalysed by 1,2-dihydroxy-3-keto-5-methylthiopentene dioxygenase: QWY22_18975.
11) 4-Methylthio-2-oxobutanoic acid => L-Methionine. L-Glutamine + 4-Methylthio-2-oxobutanoic acid <=> 2-Oxoglutaramate + L-Methionine (R12507, EC 2.6.1.117). Catalysed by L-glutamine---4-(methylsulfanyl)-2-oxobutanoate aminotransferase: QWY22_17020.

Glycolysis (Embden-Meyerhof pathway), glucose => pyruvate (module M00001, complete in this genome):
1) alpha-D-Glucose <=> alpha-D-Glucose 6-phosphate. ATP + alpha-D-Glucose <=> ADP + alpha-D-Glucose 6-phosphate (R01786, EC 2.7.1.2). Catalysed by glucokinase: QWY22_04920.
2) alpha-D-Glucose 6-phosphate <=> D-Fructose 6-phosphate. Reaction R13199 (QWY22_14035), as in step 9 of module M00004.
3) D-Fructose 6-phosphate <=> D-Fructose 1,6-bisphosphate. ATP + D-Fructose 6-phosphate <=> ADP + D-Fructose 1,6-bisphosphate (R00756, EC 2.7.1.11). Catalysed by 6-phosphofructokinase 1: pfkA (QWY22_07320).
4) D-Fructose 1,6-bisphosphate <=> Glycerone phosphate + D-Glyceraldehyde 3-phosphate (R01068, EC 4.1.2.13). Catalysed by fructose-bisphosphate aldolase, class I: QWY22_04440; fructose-bisphosphate aldolase, class II: QWY22_15615.
5) Glycerone phosphate <=> D-Glyceraldehyde 3-phosphate. D-Glyceraldehyde 3-phosphate <=> Glycerone phosphate (R01015, EC 5.3.1.1). Catalysed by triosephosphate isomerase (TIM): tpiA (QWY22_06145).
6) D-Glyceraldehyde 3-phosphate <=> 3-Phospho-D-glyceroyl phosphate. D-Glyceraldehyde 3-phosphate + Orthophosphate + NAD+ <=> 3-Phospho-D-glyceroyl phosphate + NADH + H+ (R01061, EC 1.2.1.12, 1.2.1.59). Catalysed by glyceraldehyde 3-phosphate dehydrogenase (phosphorylating): gap (QWY22_06135); glyceraldehyde-3-phosphate dehydrogenase (NAD(P)+) (phosphorylating): QWY22_07395. Alternatively: D-Glyceraldehyde 3-phosphate + Orthophosphate + NADP+ <=> 3-Phospho-D-glyceroyl phosphate + NADPH + H+ (R01063, EC 1.2.1.59). Catalysed by glyceraldehyde-3-phosphate dehydrogenase (NAD(P)+) (phosphorylating): QWY22_07395.
7) 3-Phospho-D-glyceroyl phosphate <=> 3-Phospho-D-glycerate. ATP + 3-Phospho-D-glycerate <=> ADP + 3-Phospho-D-glyceroyl phosphate (R01512, EC 2.7.2.3). Catalysed by phosphoglycerate kinase: QWY22_06140.
8) 3-Phospho-D-glycerate <=> 2-Phospho-D-glycerate. 2-Phospho-D-glycerate <=> 3-Phospho-D-glycerate (R01518, EC 5.4.2.11, 5.4.2.12). Catalysed by 2,3-bisphosphoglycerate-dependent phosphoglycerate mutase: QWY22_00985, QWY22_16860; 2,3-bisphosphoglycerate-independent phosphoglycerate mutase: gpmI (QWY22_06150); 2,3-bisphosphoglycerate-dependent phosphoglycerate mutase: QWY22_07100.
9) 2-Phospho-D-glycerate <=> Phosphoenolpyruvate. 2-Phospho-D-glycerate <=> Phosphoenolpyruvate + H2O (R00658, EC 4.2.1.11). Catalysed by enolase 1/2/3: eno (QWY22_06155).
10) Phosphoenolpyruvate <=> Pyruvate. ATP + Pyruvate <=> ADP + Phosphoenolpyruvate (R00200, EC 2.7.1.40). Catalysed by pyruvate kinase: pyk (QWY22_07325).

Histidine biosynthesis, PRPP => histidine (module M00026, complete in this genome):
1) 5-Phospho-alpha-D-ribose 1-diphosphate <=> 1-(5-Phospho-D-ribosyl)-ATP. 1-(5-Phospho-D-ribosyl)-ATP + Diphosphate <=> ATP + 5-Phospho-alpha-D-ribose 1-diphosphate (R01071, EC 2.4.2.17). Catalysed by ATP phosphoribosyltransferase: hisG (QWY22_06035).
2) 1-(5-Phospho-D-ribosyl)-ATP <=> Phosphoribosyl-AMP. 1-(5-Phospho-D-ribosyl)-ATP + H2O <=> Phosphoribosyl-AMP + Diphosphate (R04035, EC 3.6.1.31). Catalysed by phosphoribosyl-AMP cyclohydrolase / phosphoribosyl-ATP pyrophosphohydrolase: hisIE (QWY22_06065).
3) Phosphoribosyl-AMP <=> 5-(5-Phospho-D-ribosylaminoformimino)-1-(5-phosphoribosyl)-imidazole-4-carboxamide. Phosphoribosyl-AMP + H2O <=> 5-(5-Phospho-D-ribosylaminoformimino)-1-(5-phosphoribosyl)-imidazole-4-carboxamide (R04037, EC 3.5.4.19). Catalysed by phosphoribosyl-AMP cyclohydrolase / phosphoribosyl-ATP pyrophosphohydrolase: hisIE.
4) 5-(5-Phospho-D-ribosylaminoformimino)-1-(5-phosphoribosyl)-imidazole-4-carboxamide <=> N-(5'-Phospho-D-1'-ribulosylformimino)-5-amino-1-(5''-phospho-D-ribosyl)-4-imidazolecarboxamide (R04640, EC 5.3.1.16). Catalysed by phosphoribosylformimino-5-aminoimidazole carboxamide ribotide isomerase: hisA (QWY22_06055).
5) N-(5'-Phospho-D-1'-ribulosylformimino)-5-amino-1-(5''-phospho-D-ribosyl)-4-imidazolecarboxamide <=> D-erythro-1-(Imidazol-4-yl)glycerol 3-phosphate. N-(5'-Phospho-D-1'-ribulosylformimino)-5-amino-1-(5''-phospho-D-ribosyl)-4-imidazolecarboxamide + L-Glutamine <=> D-erythro-1-(Imidazol-4-yl)glycerol 3-phosphate + 1-(5'-Phosphoribosyl)-5-amino-4-imidazolecarboxamide + L-Glutamate (R04558, EC 4.3.2.10). Catalysed by imidazole glycerol-phosphate synthase subunit HisF: hisF (QWY22_06060); imidazole glycerol-phosphate synthase subunit HisH: hisH (QWY22_06050).
6) D-erythro-1-(Imidazol-4-yl)glycerol 3-phosphate <=> 3-(Imidazol-4-yl)-2-oxopropyl phosphate. D-erythro-1-(Imidazol-4-yl)glycerol 3-phosphate <=> 3-(Imidazol-4-yl)-2-oxopropyl phosphate + H2O (R03457, EC 4.2.1.19). Catalysed by imidazoleglycerol-phosphate dehydratase: hisB (QWY22_06045).
7) 3-(Imidazol-4-yl)-2-oxopropyl phosphate <=> L-Histidinol phosphate. L-Histidinol phosphate + 2-Oxoglutarate <=> 3-(Imidazol-4-yl)-2-oxopropyl phosphate + L-Glutamate (R03243, EC 2.6.1.9). Catalysed by histidinol-phosphate aminotransferase: hisC (QWY22_01340).
8) L-Histidinol phosphate <=> L-Histidinol. L-Histidinol phosphate + H2O <=> L-Histidinol + Orthophosphate (R03013, EC 3.1.3.15). Catalysed by histidinol-phosphatase (PHP family): hisJ (QWY22_07040).
9) L-Histidinol <=> L-Histidinal. L-Histidinol + NAD+ <=> L-Histidinal + NADH + H+ (R03012, EC 1.1.1.23). Catalysed by histidinol dehydrogenase: hisD (QWY22_06040).
10) L-Histidinal <=> L-Histidine. L-Histidinal + H2O + NAD+ <=> L-Histidine + NADH + H+ (R01163, EC 1.1.1.23). Catalysed by histidinol dehydrogenase: hisD.

Riboflavin biosynthesis, plants and bacteria, GTP => riboflavin/FMN/FAD (module M00125, complete in this genome):
1) GTP <=> 2,5-Diamino-6-(5-phospho-D-ribosylamino)pyrimidin-4(3H)-one. GTP + 4 H2O <=> Formate + 2,5-Diamino-6-(5-phospho-D-ribosylamino)pyrimidin-4(3H)-one + 2 Orthophosphate (R00425, EC 3.5.4.25). Catalysed by GTP cyclohydrolase II: QWY22_01375; 3,4-dihydroxy 2-butanone 4-phosphate synthase / GTP cyclohydrolase II: QWY22_16875.
2) 2,5-Diamino-6-(5-phospho-D-ribosylamino)pyrimidin-4(3H)-one <=> 5-Amino-6-(5'-phosphoribosylamino)uracil. 2,5-Diamino-6-(5-phospho-D-ribosylamino)pyrimidin-4(3H)-one + H2O <=> 5-Amino-6-(5'-phosphoribosylamino)uracil + Ammonia (R03459, EC 3.5.4.26). Catalysed by diaminohydroxyphosphoribosylaminopyrimidine deaminase / 5-amino-6-(5-phosphoribosylamino)uracil reductase: ribD (QWY22_01370).
3) 5-Amino-6-(5'-phosphoribosylamino)uracil <=> 5-Amino-6-(5'-phospho-D-ribitylamino)uracil. 5-Amino-6-(5'-phospho-D-ribitylamino)uracil + NADP+ <=> 5-Amino-6-(5'-phosphoribosylamino)uracil + NADPH + H+ (R03458, EC 1.1.1.193). Catalysed by diaminohydroxyphosphoribosylaminopyrimidine deaminase / 5-amino-6-(5-phosphoribosylamino)uracil reductase: ribD.
4) 5-Amino-6-(5'-phospho-D-ribitylamino)uracil <=> 5-Amino-6-(1-D-ribitylamino)uracil. 5-Amino-6-(5'-phospho-D-ribitylamino)uracil + H2O <=> 5-Amino-6-(1-D-ribitylamino)uracil + Orthophosphate (R07280, EC 3.1.3.104). Catalysed by 5-amino-6-(5-phospho-D-ribitylamino)uracil phosphatase: QWY22_13810.
5) New starting compound: D-Ribulose 5-phosphate <=> L-3,4-Dihydroxybutan-2-one 4-phosphate. D-Ribulose 5-phosphate <=> L-3,4-Dihydroxybutan-2-one 4-phosphate + Formate (R07281, EC 4.1.99.12). Catalysed by 3,4-dihydroxy 2-butanone 4-phosphate synthase / GTP cyclohydrolase II: QWY22_16875.
6) 5-Amino-6-(1-D-ribitylamino)uracil + L-3,4-Dihydroxybutan-2-one 4-phosphate <=> 6,7-Dimethyl-8-(D-ribityl)lumazine. 5-Amino-6-(1-D-ribitylamino)uracil + L-3,4-Dihydroxybutan-2-one 4-phosphate <=> 6,7-Dimethyl-8-(D-ribityl)lumazine + 2 H2O + Orthophosphate (R04457, EC 2.5.1.78). Catalysed by 6,7-dimethyl-8-ribityllumazine synthase: ribE (QWY22_16870).
7) 6,7-Dimethyl-8-(D-ribityl)lumazine <=> Riboflavin. 2 6,7-Dimethyl-8-(D-ribityl)lumazine <=> Riboflavin + 5-Amino-6-(1-D-ribitylamino)uracil (R00066, EC 2.5.1.9). Catalysed by riboflavin synthase: ribE (QWY22_16880).
8) Riboflavin <=> FMN. ATP + Riboflavin <=> ADP + FMN (R00549, EC 2.7.1.26). Catalysed by riboflavin kinase / FMN adenylyltransferase: QWY22_10455, QWY22_12550, QWY22_17955.
9) FMN <=> FAD. ATP + FMN <=> Diphosphate + FAD (R00161, EC 2.7.7.2). Catalysed by riboflavin kinase / FMN adenylyltransferase: QWY22_10455, QWY22_12550, QWY22_17955.

Gluconeogenesis, oxaloacetate => fructose-6P (module M00003, complete in this genome):
1) Oxaloacetate <=> Phosphoenolpyruvate. ATP + Oxaloacetate <=> ADP + Phosphoenolpyruvate + CO2 (R00341, EC 4.1.1.49). Catalysed by phosphoenolpyruvate carboxykinase (ATP): pckA (QWY22_06735).
2) Phosphoenolpyruvate <=> 2-Phospho-D-glycerate. Reaction R00658 (eno), as in step 9 of module M00001.
3) 2-Phospho-D-glycerate <=> 3-Phospho-D-glycerate. Reaction R01518 (QWY22_00985, QWY22_16860, gpmI, QWY22_07100), as in step 8 of module M00001.
4) 3-Phospho-D-glycerate <=> 3-Phospho-D-glyceroyl phosphate. Reaction R01512 (QWY22_06140), as in step 7 of module M00001.
5) 3-Phospho-D-glyceroyl phosphate <=> D-Glyceraldehyde 3-phosphate. Reaction R01061 (gap, QWY22_07395), as in step 6 of module M00001. Alternatively: Reaction R01063 (QWY22_07395), as in step 6 of module M00001.
6) D-Glyceraldehyde 3-phosphate <=> Glycerone phosphate. Reaction R01015 (tpiA), as in step 5 of module M00001.
7) Glycerone phosphate + D-Glyceraldehyde 3-phosphate <=> D-Fructose 1,6-bisphosphate. Reaction R01068 (QWY22_04440, QWY22_15615), as in step 4 of module M00001.
8) D-Fructose 1,6-bisphosphate <=> D-Fructose 6-phosphate. D-Fructose 1,6-bisphosphate + H2O <=> D-Fructose 6-phosphate + Orthophosphate (R00762, EC 3.1.3.11). Catalysed by fructose-1,6-bisphosphatase II: glpX (QWY22_15600); fructose-1,6-bisphosphatase III: QWY22_09515.

Menaquinone biosynthesis, chorismate (+ polyprenyl-PP) => menaquinol (module M00116, complete in this genome):
1) Chorismate <=> Isochorismate (R01717, EC 5.4.4.2). Catalysed by menaquinone-specific isochorismate synthase: QWY22_06655.
2) Isochorismate <=> 2-Succinyl-5-enolpyruvyl-6-hydroxy-3-cyclohexene-1-carboxylate. Isochorismate + 2-Oxoglutarate <=> 2-Succinyl-5-enolpyruvyl-6-hydroxy-3-cyclohexene-1-carboxylate + CO2 (R08165, EC 2.2.1.9). Catalysed by 2-succinyl-5-enolpyruvyl-6-hydroxy-3-cyclohexene-1-carboxylate synthase: menD (QWY22_06660).
3) 2-Succinyl-5-enolpyruvyl-6-hydroxy-3-cyclohexene-1-carboxylate <=> (1R,6R)-6-Hydroxy-2-succinylcyclohexa-2,4-diene-1-carboxylate. 2-Succinyl-5-enolpyruvyl-6-hydroxy-3-cyclohexene-1-carboxylate <=> (1R,6R)-6-Hydroxy-2-succinylcyclohexa-2,4-diene-1-carboxylate + Pyruvate (R08166, EC 4.2.99.20). Catalysed by 2-succinyl-6-hydroxy-2,4-cyclohexadiene-1-carboxylate synthase: menH (QWY22_06665).
4) (1R,6R)-6-Hydroxy-2-succinylcyclohexa-2,4-diene-1-carboxylate <=> 2-Succinylbenzoate. 2-Succinylbenzoate + H2O <=> (1R,6R)-6-Hydroxy-2-succinylcyclohexa-2,4-diene-1-carboxylate (R04031, EC 4.2.1.113). Catalysed by o-succinylbenzoate synthase: menC (QWY22_06680), menC (QWY22_10250).
5) 2-Succinylbenzoate <=> 2-Succinylbenzoyl-CoA. ATP + 2-Succinylbenzoate + CoA <=> AMP + Diphosphate + 2-Succinylbenzoyl-CoA (R04030, EC 6.2.1.26). Catalysed by o-succinylbenzoate---CoA ligase: QWY22_06675.
6) 2-Succinylbenzoyl-CoA <=> 1,4-Dihydroxy-2-naphthoyl-CoA. 2-Succinylbenzoyl-CoA <=> 1,4-Dihydroxy-2-naphthoyl-CoA + H2O (R07263, EC 4.1.3.36). Catalysed by naphthoate synthase: menB (QWY22_06670).
7) 1,4-Dihydroxy-2-naphthoyl-CoA <=> 1,4-Dihydroxy-2-naphthoate. 1,4-Dihydroxy-2-naphthoyl-CoA + H2O <=> 1,4-Dihydroxy-2-naphthoate + CoA (R07262, EC 3.1.2.28). Catalysed by 1,4-dihydroxy-2-naphthoyl-CoA hydrolase: QWY22_01480.
8) 1,4-Dihydroxy-2-naphthoate + all-trans-Polyprenyl diphosphate <=> Demethylmenaquinol. all-trans-Polyprenyl diphosphate + 1,4-Dihydroxy-2-naphthoate <=> Demethylmenaquinol + Diphosphate + CO2 (R10757, EC 2.5.1.74). Catalysed by 1,4-dihydroxy-2-naphthoate polyprenyltransferase: QWY22_09525.
9) Demethylmenaquinol <=> Menaquinol. Demethylmenaquinol + S-Adenosyl-L-methionine <=> Menaquinol + S-Adenosyl-L-homocysteine (R09736, EC 2.1.1.163). Catalysed by demethylmenaquinone methyltransferase / 2-methoxy-6-polyprenyl-1,4-benzoquinol methylase: QWY22_11925.

Lysine biosynthesis, acetyl-DAP pathway, aspartate => lysine (module M00525, complete in this genome):
1) L-Aspartate <=> 4-Phospho-L-aspartate. ATP + L-Aspartate <=> ADP + 4-Phospho-L-aspartate (R00480, EC 2.7.2.4). Catalysed by aspartate kinase: QWY22_07575, QWY22_14110.
2) 4-Phospho-L-aspartate <=> L-Aspartate 4-semialdehyde. L-Aspartate 4-semialdehyde + Orthophosphate + NADP+ <=> 4-Phospho-L-aspartate + NADPH + H+ (R02291, EC 1.2.1.11). Catalysed by aspartate-semialdehyde dehydrogenase: QWY22_12530.
3) L-Aspartate 4-semialdehyde <=> (2S,4S)-4-Hydroxy-2,3,4,5-tetrahydrodipicolinate. L-Aspartate 4-semialdehyde + Pyruvate <=> (2S,4S)-4-Hydroxy-2,3,4,5-tetrahydrodipicolinate + H2O (R10147, EC 4.3.3.7). Catalysed by 4-hydroxy-tetrahydrodipicolinate synthase: dapA (QWY22_17470).
4) (2S,4S)-4-Hydroxy-2,3,4,5-tetrahydrodipicolinate <=> 2,3,4,5-Tetrahydrodipicolinate. 2,3,4,5-Tetrahydrodipicolinate + NAD+ + H2O <=> (2S,4S)-4-Hydroxy-2,3,4,5-tetrahydrodipicolinate + NADH + H+ (R04198, EC 1.17.1.8). Catalysed by 4-hydroxy-tetrahydrodipicolinate reductase: dapB (QWY22_11835). Alternatively: 2,3,4,5-Tetrahydrodipicolinate + NADP+ + H2O <=> (2S,4S)-4-Hydroxy-2,3,4,5-tetrahydrodipicolinate + NADPH + H+ (R04199, EC 1.17.1.8). Catalysed by 4-hydroxy-tetrahydrodipicolinate reductase: dapB.
5) 2,3,4,5-Tetrahydrodipicolinate <=> N-Acetyl-L-2-amino-6-oxopimelate. 2,3,4,5-Tetrahydrodipicolinate + Acetyl-CoA + H2O <=> N-Acetyl-L-2-amino-6-oxopimelate + CoA (R04364, EC 2.3.1.89). Catalysed by tetrahydrodipicolinate N-acetyltransferase: dapD (QWY22_13430).
6) N-Acetyl-L-2-amino-6-oxopimelate <=> N6-Acetyl-LL-2,6-diaminoheptanedioate. Reaction R04467.
7) N6-Acetyl-LL-2,6-diaminoheptanedioate <=> LL-2,6-Diaminoheptanedioate. N6-Acetyl-LL-2,6-diaminoheptanedioate + H2O <=> Acetate + LL-2,6-Diaminoheptanedioate (R02733, EC 3.5.1.47). Catalysed by N-acetyldiaminopimelate deacetylase: QWY22_13425.
8) LL-2,6-Diaminoheptanedioate <=> meso-2,6-Diaminoheptanedioate (R02735, EC 5.1.1.7). Catalysed by diaminopimelate epimerase: dapF (QWY22_11400).
9) meso-2,6-Diaminoheptanedioate <=> L-Lysine. meso-2,6-Diaminoheptanedioate <=> L-Lysine + CO2 (R00451, EC 4.1.1.20). Catalysed by diaminopimelate decarboxylase: lysA (QWY22_12100), QWY22_14915.

C5 isoprenoid biosynthesis, non-mevalonate pathway (module M00096, complete in this genome):
1) D-Glyceraldehyde 3-phosphate + Pyruvate <=> 1-Deoxy-D-xylulose 5-phosphate. Pyruvate + D-Glyceraldehyde 3-phosphate <=> 1-Deoxy-D-xylulose 5-phosphate + CO2 (R05636, EC 2.2.1.7). Catalysed by 1-deoxy-D-xylulose-5-phosphate synthase: dxs (QWY22_08580).
2) 1-Deoxy-D-xylulose 5-phosphate <=> 2-C-Methyl-D-erythritol 4-phosphate. 2-C-Methyl-D-erythritol 4-phosphate + NADP+ <=> 1-Deoxy-D-xylulose 5-phosphate + NADPH + H+ (R05688, EC 1.1.1.267). Catalysed by 1-deoxy-D-xylulose-5-phosphate reductoisomerase: dxr (QWY22_12610).
3) 2-C-Methyl-D-erythritol 4-phosphate <=> 4-(Cytidine 5'-diphospho)-2-C-methyl-D-erythritol. 2-C-Methyl-D-erythritol 4-phosphate + CTP <=> 4-(Cytidine 5'-diphospho)-2-C-methyl-D-erythritol + Diphosphate (R05633, EC 2.7.7.60). Catalysed by 2-C-methyl-D-erythritol 4-phosphate cytidylyltransferase: ispD (QWY22_00510).
4) 4-(Cytidine 5'-diphospho)-2-C-methyl-D-erythritol <=> 2-Phospho-4-(cytidine 5'-diphospho)-2-C-methyl-D-erythritol. 4-(Cytidine 5'-diphospho)-2-C-methyl-D-erythritol + ATP <=> 2-Phospho-4-(cytidine 5'-diphospho)-2-C-methyl-D-erythritol + ADP (R05634, EC 2.7.1.148). Catalysed by 4-diphosphocytidyl-2-C-methyl-D-erythritol kinase: ispE (QWY22_00240).
5) 2-Phospho-4-(cytidine 5'-diphospho)-2-C-methyl-D-erythritol <=> 2-C-Methyl-D-erythritol 2,4-cyclodiphosphate. 2-Phospho-4-(cytidine 5'-diphospho)-2-C-methyl-D-erythritol <=> 2-C-Methyl-D-erythritol 2,4-cyclodiphosphate + CMP (R05637, EC 4.6.1.12). Catalysed by 2-C-methyl-D-erythritol 2,4-cyclodiphosphate synthase: ispF (QWY22_00515).
6) 2-C-Methyl-D-erythritol 2,4-cyclodiphosphate <=> 1-Hydroxy-2-methyl-2-butenyl 4-diphosphate. 2-C-Methyl-D-erythritol 2,4-cyclodiphosphate + 2 Reduced ferredoxin <=> 1-Hydroxy-2-methyl-2-butenyl 4-diphosphate + H2O + 2 Oxidized ferredoxin (R08689, EC 1.17.7.1). Catalysed by (E)-4-hydroxy-3-methylbut-2-enyl-diphosphate synthase: ispG (QWY22_08365). Alternatively: 1-Hydroxy-2-methyl-2-butenyl 4-diphosphate + H2O + Oxidized flavodoxin <=> 2-C-Methyl-D-erythritol 2,4-cyclodiphosphate + Reduced flavodoxin (R10859, EC 1.17.7.3). Catalysed by (E)-4-hydroxy-3-methylbut-2-enyl-diphosphate synthase: ispG.
7) 1-Hydroxy-2-methyl-2-butenyl 4-diphosphate <=> Isopentenyl diphosphate. 1-Hydroxy-2-methyl-2-butenyl 4-diphosphate + 2 Reduced ferredoxin + 2 H+ <=> Isopentenyl diphosphate + 2 Oxidized ferredoxin + H2O (R05884, EC 1.17.7.4). Catalysed by 4-hydroxy-3-methylbut-2-en-1-yl diphosphate reductase: QWY22_08330.
8) Isopentenyl diphosphate <=> Dimethylallyl diphosphate (R01123, EC 5.3.3.2). Catalysed by isopentenyl-diphosphate Delta-isomerase: fni (QWY22_11970).

Heme biosynthesis, bacteria, glutamyl-tRNA => coproporphyrin III => heme (module M00926, complete in this genome):
1) L-Glutamyl-tRNA(Glu) <=> (S)-4-Amino-5-oxopentanoate. L-Glutamyl-tRNA(Glu) + NADPH + H+ <=> (S)-4-Amino-5-oxopentanoate + tRNA(Glu) + NADP+ (R04109, EC 1.2.1.70). Catalysed by glutamyl-tRNA reductase: hemA (QWY22_07665).
2) (S)-4-Amino-5-oxopentanoate <=> 5-Aminolevulinate. 5-Aminolevulinate <=> (S)-4-Amino-5-oxopentanoate (R02272, EC 5.4.3.8). Catalysed by glutamate-1-semialdehyde 2,1-aminomutase: QWY22_05405, hemL (QWY22_07690).
3) 5-Aminolevulinate <=> Porphobilinogen. 2 5-Aminolevulinate <=> Porphobilinogen + 2 H2O (R00036, EC 4.2.1.24). Catalysed by porphobilinogen synthase: hemB (QWY22_07685).
4) Porphobilinogen <=> Hydroxymethylbilane. 4 Porphobilinogen + H2O <=> Hydroxymethylbilane + 4 Ammonia (R00084, EC 2.5.1.61). Catalysed by hydroxymethylbilane synthase: hemC (QWY22_07675).
5) Hydroxymethylbilane <=> Uroporphyrinogen III. Hydroxymethylbilane <=> Uroporphyrinogen III + H2O (R03165, EC 4.2.1.75). Catalysed by uroporphyrinogen-III synthase: QWY22_07680.
6) Uroporphyrinogen III <=> Coproporphyrinogen III. Uroporphyrinogen III <=> Coproporphyrinogen III + 4 CO2 (R03197, EC 4.1.1.37). Catalysed by uroporphyrinogen decarboxylase: hemE (QWY22_05875).
7) Coproporphyrinogen III <=> Coproporphyrin III. Coproporphyrinogen III + 3 Oxygen <=> Coproporphyrin III + 3 Hydrogen peroxide (R04178, EC 1.3.3.15). Catalysed by protoporphyrinogen/coproporphyrinogen III oxidase: QWY22_01450, hemY (QWY22_05885).
8) Coproporphyrin III <=> Fe-coproporphyrin III. Fe-coproporphyrin III + 2 H+ <=> Coproporphyrin III + Fe2+ (R11329, EC 4.99.1.9). Catalysed by protoporphyrin/coproporphyrin ferrochelatase: hemH (QWY22_05880).
9) Fe-coproporphyrin III <=> Heme. Fe-coproporphyrin III + 2 Hydrogen peroxide <=> Heme + 2 CO2 + 4 H2O (R11522, EC 1.3.98.5). Catalysed by hydrogen peroxide-dependent heme synthase: QWY22_15795.

Deoxyribonucleotide biosynthesis, ADP/GDP/CDP/UDP => dATP/dGTP/dCTP/dUTP (module M00053, complete in this genome):
1) ADP <=> dADP. dADP + Thioredoxin disulfide + H2O <=> Thioredoxin + ADP (R02017, EC 1.17.4.1). Catalysed by ribonucleoside-diphosphate reductase alpha chain: QWY22_08520, QWY22_18600; ribonucleoside-diphosphate reductase beta chain: QWY22_18595.
2) dADP <=> dATP. ATP + dADP <=> ADP + dATP (R01137, EC 2.7.4.6). Catalysed by nucleoside-diphosphate kinase: ndk (QWY22_11915).
3) New starting compound: GDP <=> dGDP. dGDP + Thioredoxin disulfide + H2O <=> GDP + Thioredoxin (R02019, EC 1.17.4.1). Catalysed by ribonucleoside-diphosphate reductase alpha chain: QWY22_08520, QWY22_18600; ribonucleoside-diphosphate reductase beta chain: QWY22_18595.
4) dGDP <=> dGTP. ATP + dGDP <=> ADP + dGTP (R01857, EC 2.7.4.6). Catalysed by nucleoside-diphosphate kinase: ndk.
5) New starting compound: CDP <=> dCDP. dCDP + Thioredoxin disulfide + H2O <=> Thioredoxin + CDP (R02024, EC 1.17.4.1). Catalysed by ribonucleoside-diphosphate reductase alpha chain: QWY22_08520, QWY22_18600; ribonucleoside-diphosphate reductase beta chain: QWY22_18595.
6) dCDP <=> dCTP. ATP + dCDP <=> ADP + dCTP (R02326, EC 2.7.4.6). Catalysed by nucleoside-diphosphate kinase: ndk.
7) New starting compound: UDP <=> dUDP. dUDP + Thioredoxin disulfide + H2O <=> Thioredoxin + UDP (R02018, EC 1.17.4.1). Catalysed by ribonucleoside-diphosphate reductase alpha chain: QWY22_08520, QWY22_18600; ribonucleoside-diphosphate reductase beta chain: QWY22_18595.
8) dUDP <=> dUTP. ATP + dUDP <=> ADP + dUTP (R02331, EC 2.7.4.6). Catalysed by nucleoside-diphosphate kinase: ndk.

PreQ1 biosynthesis, GTP => 7-Aminomethyl-7-deazaguanine (module M00988, complete in this genome):
1) GTP <=> Formamidopyrimidine nucleoside triphosphate. Reaction R00428 (folE), as in step 1 of module M00126.
2) Formamidopyrimidine nucleoside triphosphate <=> 2,5-Diaminopyrimidine nucleoside triphosphate. Reaction R05046 (folE), as in step 2 of module M00126.
3) 2,5-Diaminopyrimidine nucleoside triphosphate <=> 2,5-Diamino-6-(5'-triphosphoryl-3',4'-trihydroxy-2'-oxopentyl)-amino-4-oxopyrimidine. Reaction R05048 (folE), as in step 3 of module M00126.
4) 2,5-Diamino-6-(5'-triphosphoryl-3',4'-trihydroxy-2'-oxopentyl)-amino-4-oxopyrimidine <=> 7,8-Dihydroneopterin 3'-triphosphate. Reaction R04639 (folE), as in step 4 of module M00126.
5) 7,8-Dihydroneopterin 3'-triphosphate <=> 6-Carboxy-5,6,7,8-tetrahydropterin. 7,8-Dihydroneopterin 3'-triphosphate + H2O <=> 6-Carboxy-5,6,7,8-tetrahydropterin + Acetaldehyde + Triphosphate (R09959, EC 4.1.2.50). Catalysed by 6-pyruvoyltetrahydropterin/6-carboxytetrahydropterin synthase: queD (QWY22_07230).
6) 6-Carboxy-5,6,7,8-tetrahydropterin <=> 7-Carboxy-7-carbaguanine. 6-Carboxy-5,6,7,8-tetrahydropterin <=> 7-Carboxy-7-carbaguanine + Ammonia (R10002, EC 4.3.99.3). Catalysed by 7-carboxy-7-deazaguanine synthase: queE (QWY22_07225).
7) 7-Carboxy-7-carbaguanine <=> 7-Cyano-7-carbaguanine. 2 ATP + Ammonia + 7-Carboxy-7-carbaguanine <=> 2 AMP + 2 Diphosphate + 7-Cyano-7-carbaguanine (R09978, EC 6.3.4.20). Catalysed by 7-cyano-7-deazaguanine synthase: queC (QWY22_07235).
8) 7-Cyano-7-carbaguanine <=> 7-Aminomethyl-7-carbaguanine. 7-Aminomethyl-7-carbaguanine + 2 NADP+ <=> 7-Cyano-7-carbaguanine + 2 NADPH + 2 H+ (R07605, EC 1.7.1.13). Catalysed by 7-cyano-7-deazaguanine reductase: queF (QWY22_01210).

Shikimate pathway, phosphoenolpyruvate + erythrose-4P => chorismate (module M00022, complete in this genome):
1) Phosphoenolpyruvate + D-Erythrose 4-phosphate <=> 2-Dehydro-3-deoxy-D-arabino-heptonate 7-phosphate. Phosphoenolpyruvate + D-Erythrose 4-phosphate + H2O <=> 2-Dehydro-3-deoxy-D-arabino-heptonate 7-phosphate + Orthophosphate (R01826, EC 2.5.1.54). Catalysed by 3-deoxy-7-phosphoheptulonate synthase / chorismate mutase: QWY22_06970.
2) 2-Dehydro-3-deoxy-D-arabino-heptonate 7-phosphate <=> 3-Dehydroquinate. 2-Dehydro-3-deoxy-D-arabino-heptonate 7-phosphate <=> 3-Dehydroquinate + Orthophosphate (R03083, EC 4.2.3.4). Catalysed by 3-dehydroquinate synthase: aroB (QWY22_11905).
3) 3-Dehydroquinate <=> 3-Dehydroshikimate. 3-Dehydroquinate <=> 3-Dehydroshikimate + H2O (R03084, EC 4.2.1.10). Catalysed by 3-dehydroquinate dehydratase II: aroQ (QWY22_08525).
4) 3-Dehydroshikimate <=> Shikimate. Shikimate + NADP+ <=> 3-Dehydroshikimate + NADPH + H+ (R02413, EC 1.1.1.25). Catalysed by shikimate dehydrogenase: aroE (QWY22_08115).
5) Shikimate <=> Shikimate 3-phosphate. ATP + Shikimate <=> ADP + Shikimate 3-phosphate (R02412, EC 2.7.1.71). Catalysed by shikimate kinase: QWY22_01670, QWY22_08485.
6) Shikimate 3-phosphate <=> 5-O-(1-Carboxyvinyl)-3-phosphoshikimate. Phosphoenolpyruvate + Shikimate 3-phosphate <=> Orthophosphate + 5-O-(1-Carboxyvinyl)-3-phosphoshikimate (R03460, EC 2.5.1.19). Catalysed by 3-phosphoshikimate 1-carboxyvinyltransferase: aroA (QWY22_11890).
7) 5-O-(1-Carboxyvinyl)-3-phosphoshikimate <=> Chorismate. 5-O-(1-Carboxyvinyl)-3-phosphoshikimate <=> Chorismate + Orthophosphate (R01714, EC 4.2.3.5). Catalysed by chorismate synthase: aroC (QWY22_11910).

Citrate cycle, first carbon oxidation, oxaloacetate => 2-oxoglutarate (module M00010, complete in this genome):
1) Oxaloacetate + Acetyl-CoA <=> Citrate. Citrate + CoA <=> Acetyl-CoA + H2O + Oxaloacetate (R00351, EC 2.3.3.1, 2.3.3.5). Catalysed by citrate synthase: QWY22_00910; 2-methylcitrate synthase: citZ (QWY22_07335).
2) Citrate <=> Isocitrate. Citrate <=> cis-Aconitate + H2O (R01325, EC 4.2.1.3). Catalysed by aconitate hydratase A / 2-methylisocitrate dehydratase: acnA (QWY22_08825). Then: Isocitrate <=> cis-Aconitate + H2O (R01900, EC 4.2.1.3). Catalysed by aconitate hydratase A / 2-methylisocitrate dehydratase: acnA. Alternatively: Citrate <=> Isocitrate (R01324, EC 4.2.1.3). Catalysed by aconitate hydratase A / 2-methylisocitrate dehydratase: acnA.
3) Isocitrate <=> 2-Oxoglutarate. Isocitrate + NADP+ <=> Oxalosuccinate + NADPH + H+ (R01899, EC 1.1.1.42). Catalysed by isocitrate dehydrogenase: icd (QWY22_07340). Then: Oxalosuccinate <=> 2-Oxoglutarate + CO2 (R00268, EC 1.1.1.42). Catalysed by isocitrate dehydrogenase: icd. Alternatively: Isocitrate + NADP+ <=> 2-Oxoglutarate + CO2 + NADPH + H+ (R00267, EC 1.1.1.42). Catalysed by isocitrate dehydrogenase: icd.

Citrate cycle, second carbon oxidation, 2-oxoglutarate => oxaloacetate (module M00011, complete in this genome):
1) 2-Oxoglutarate + Enzyme N6-(lipoyl)lysine => [Dihydrolipoyllysine-residue succinyltransferase] S-succinyldihydrolipoyllysine. 2-Oxoglutarate + Thiamin diphosphate <=> 3-Carboxy-1-hydroxypropyl-ThPP + CO2 (R00621, EC 1.2.4.2). Catalysed by 2-oxoglutarate dehydrogenase E1 component: QWY22_11390. Then: 3-Carboxy-1-hydroxypropyl-ThPP + Enzyme N6-(lipoyl)lysine <=> [Dihydrolipoyllysine-residue succinyltransferase] S-succinyldihydrolipoyllysine + Thiamin diphosphate (R03316, EC 1.2.4.2). Catalysed by 2-oxoglutarate dehydrogenase E1 component: QWY22_11390. Alternatively: 2-Oxoglutarate + Enzyme N6-(lipoyl)lysine <=> [Dihydrolipoyllysine-residue succinyltransferase] S-succinyldihydrolipoyllysine + CO2 (R01700, EC 1.2.4.2). Catalysed by 2-oxoglutarate dehydrogenase E1 component: QWY22_11390.
2) [Dihydrolipoyllysine-residue succinyltransferase] S-succinyldihydrolipoyllysine => Succinyl-CoA + Enzyme N6-(dihydrolipoyl)lysine. Succinyl-CoA + Enzyme N6-(dihydrolipoyl)lysine <=> CoA + [Dihydrolipoyllysine-residue succinyltransferase] S-succinyldihydrolipoyllysine (R02570, EC 2.3.1.61). Catalysed by 2-oxoglutarate dehydrogenase E2 component (dihydrolipoamide succinyltransferase): odhB (QWY22_11385).
3) Enzyme N6-(dihydrolipoyl)lysine <=> Enzyme N6-(lipoyl)lysine. Enzyme N6-(dihydrolipoyl)lysine + NAD+ <=> Enzyme N6-(lipoyl)lysine + NADH + H+ (R07618, EC 1.8.1.4). Catalysed by dihydrolipoyl dehydrogenase: lpdA (QWY22_08640), lpdA (QWY22_12175), lpdA (QWY22_13300).
4) Succinyl-CoA <=> Succinate. ATP + Succinate + CoA <=> ADP + Orthophosphate + Succinyl-CoA (R00405, EC 6.2.1.5). Catalysed by succinyl-CoA synthetase alpha subunit: sucD (QWY22_12680); succinyl-CoA synthetase beta subunit: sucC (QWY22_12685). Alternatively: Succinyl-CoA + Acetate <=> Acetyl-CoA + Succinate (R10343, EC 2.8.3.18). Catalysed by succinyl-CoA:acetate CoA-transferase: QWY22_17380, QWY22_17390.
5) Succinate <=> Fumarate. Quinone + Succinate <=> Hydroquinone + Fumarate (R02164, EC 1.3.5.1). Catalysed by succinate dehydrogenase flavoprotein subunit: sdhA (QWY22_07585); succinate dehydrogenase iron-sulfur subunit: sdhB (QWY22_06815), sdhB (QWY22_07590).
6) Fumarate <=> (S)-Malate. (S)-Malate <=> Fumarate + H2O (R01082, EC 4.2.1.2). Catalysed by fumarate hydratase subunit alpha: QWY22_16665; fumarate hydratase subunit beta: QWY22_16660; fumarate hydratase, class II: fumC (QWY22_02230).
7) (S)-Malate <=> Oxaloacetate. (S)-Malate + NAD+ <=> Oxaloacetate + NADH + H+ (R00342, EC 1.1.1.37). Catalysed by malate dehydrogenase: mdh (QWY22_07345). Alternatively: (S)-Malate + Quinone <=> Oxaloacetate + Hydroquinone (R00361, EC 1.1.5.4). Catalysed by malate dehydrogenase (quinone): QWY22_19245.

UDP-MurNAc biosynthesis, Fru-6P => UDP-MurNAc (module M00995, complete in this genome):
1) D-Fructose 6-phosphate <=> D-Glucosamine 6-phosphate. L-Glutamine + D-Fructose 6-phosphate <=> L-Glutamate + D-Glucosamine 6-phosphate (R00768, EC 2.6.1.16). Catalysed by glutamine---fructose-6-phosphate transaminase (isomerizing): glmS (QWY22_00955).
2) D-Glucosamine 6-phosphate <=> alpha-D-Glucosamine 1-phosphate. alpha-D-Glucosamine 1-phosphate <=> D-Glucosamine 6-phosphate (R02060, EC 5.4.2.10). Catalysed by phosphoglucosamine mutase: glmM (QWY22_00950).
3) alpha-D-Glucosamine 1-phosphate <=> N-Acetyl-alpha-D-glucosamine 1-phosphate. Acetyl-CoA + alpha-D-Glucosamine 1-phosphate <=> CoA + N-Acetyl-alpha-D-glucosamine 1-phosphate (R05332, EC 2.3.1.157). Catalysed by bifunctional UDP-N-acetylglucosamine pyrophosphorylase / glucosamine-1-phosphate N-acetyltransferase: glmU (QWY22_00260).
